One subsystem of iTM686_sbml3 (SystemsBioinformatics/cbmpy), a genome-scale metabolic model of Synechocystis sp. PCC 6803: 7 reactions and 2 genes.

- L-Glutamate 5-semialdehyde → H+ + H2O + 1-Pyrroline-5-carboxylate in the cytosol. L-glutamate 5-semialdehyde dehydratase (spontaneous), no gene assigned.
- NAD+ + H2O + beta-Aminopropion aldehyde → 2 H+ + NADH + beta-Alanine in the cytosol. beta-Aminopropion aldehyde_NAD+ oxidoreductase (EC 1.2.1.3), encoded by slr0091.
- NAD+ + H2O + Glycolaldehyde → 2 H+ + NADH + Glycolate in the cytosol. Glycolaldehyde dehydrogenase (EC 1.2.1.47), encoded by slr0091.
- 2 H+ + 2 Reduced ferredoxin + Oxidized thioredoxin → 2 Oxidized ferredoxin + Reduced thioredoxin in the cytosol. ferredoxin_thioredoxin reductase (EC 1.18.-.-), encoded by sll0554.
- H+ + NADH + L-Lactaldehyde ⇌ NAD+ + (S)-Propane-1,2-diol in the cytosol. lacaldehyde reductase (S-propane-1,2-diol forming) (EC 1.1.1.77), encoded by slr0091.
- H+ + 3-Carboxy-4-methyl-2-oxopentanoate → CO2 + 4-Methyl-2-oxopentanoate in the cytosol. 2-Oxo-4-methyl-3-carboxypentanoate decarboxylation (EC 2.2.1.6), no gene assigned.
- H2O + L-Cystathionine → Pyruvate + L-Homocysteine + Ammonium in the cytosol. cystathionine b-lyase (EC 4.4.1.18), no gene assigned.

Subsystem: Others